# De Novo Triacylglycerol Biosynthesis TG(21:0/18:0/18:0) (SMP0108399, PW109441)

Organism: Bos taurus
Category: Metabolic

## Description
A triglyceride (TG, triacylglycerol, TAG, or triacylglyceride) is an ester derived from glycerol and three fatty acids. Triglycerides are the main constituents of body fat in humans and other animals, as well as vegetable fat. They are also present in the blood to enable the bidirectional transference of adipose fat and blood glucose from the liver, and are a major component of human skin oils (Wikipedia). De novo biosynthesis of triglycerides is also known as the phosphatidic acid pathway, and it is mainly associated with the liver and adipose tissue. All membrane-localized enzymes are coloured dark green in the image. First, dihydroxyacetone phosphate (or glycerone phosphate) from glycolysis is used by the cytosolic enzyme glycerol-3-phosphate dehydrogenase [NAD(+)] to synthesize sn-glycerol 3-phosphate. Second, the mitochondrial outer membrane enzyme glycerol-3-phosphate acyltransferase esterifies an acyl-group to the sn-1 position of sn-glycerol 3-phosphate to form 1-acyl-sn-glycerol 3-phosphate (lysophosphatidic acid or LPA). The next three steps are localized to the endoplasmic reticulum membrane. The enzyme 1-acyl-sn-glycerol-3-phosphate acyltransferase converts LPA into phosphatidic acid (1,2-diacyl-sn-glycerol 3-phosphate) by esterifying an acyl-group to the sn-2 position of the glycerol backbone. Next, magnesium-dependent phosphatidate phosphatase catalyzes the conversion of phosphatidic acid into diacylglycerol. Last, the enzyme diacylglycerol O-acyltransferase synthesizes triacylglycerol from diacylglycerol and a fatty acyl-CoA.

## Steps
1. NADH + Dihydroxyacetone phosphate + Hydrogen Ion => NAD + Glycerol 3-phosphate; catalysed by Glycerol-3-phosphate dehydrogenase [NAD(+)], cytoplasmic (GPD1)
2. Heneicosanoyl-CoA + Glycerol 3-phosphate => Coenzyme A + LPA(21:0/0:0); catalysed by Dihydroxyacetone phosphate acyltransferase (GNPAT)
3. Transport: LPA(21:0/0:0) [Mitochondrial Outer Membrane] => LPA(21:0/0:0) [Endoplasmic Reticulum Membrane]
4. Stearoyl-CoA + LPA(21:0/0:0) => Coenzyme A + PA(21:0/18:0); catalysed by 1-acyl-sn-glycerol-3-phosphate acyltransferase alpha (AGPAT1)
5. Water + PA(21:0/18:0) => DG(21:0/18:0/0:0) + Phosphate; catalysed by Lipin 1 (LPIN1)
6. Stearoyl-CoA + DG(21:0/18:0/0:0) => Coenzyme A + TG(21:0/18:0/18:0); catalysed by Diacylglycerol O-acyltransferase 1 (DGAT1)

## Linked pathways
Glycolysis via Dihydroxyacetone phosphate

## Proteins
Glycerol-3-phosphate dehydrogenase [NAD(+)], cytoplasmic (GPD1, Q5EA88); Dihydroxyacetone phosphate acyltransferase (GNPAT, A4IF87); Lipin 1 (LPIN1, E1BPE8); Diacylglycerol O-acyltransferase 1 (DGAT1, Q8MK44); 1-acyl-sn-glycerol-3-phosphate acyltransferase alpha (AGPAT1, Q95JH2)

## Metabolites
Coenzyme A; DG(21:0/18:0/0:0); Dihydroxyacetone phosphate; Glycerol 3-phosphate; Heneicosanoyl-CoA; Hydrogen Ion; LPA(21:0/0:0); NAD; NADH; PA(21:0/18:0); Phosphate; Stearoyl-CoA; TG(21:0/18:0/18:0); Water